iCTH775 (maranasgroup/iCTH669): Glutamate metabolism
Organism: an organism or community that the file does not name
3 reactions and 9 genes.
The model file names no subsystems; reactions are grouped by the subsystem or pathway that their identifiers have in BiGG, VMH, KEGG or MetaCyc, so a group may be only a fragment of its pathway.

1. Glutamate dehydrogenase (NADP), EC 1.4.1.3, 1.4.1.4
   L Glutamate c + H2O_c + NADP_c <=> 2 Oxoglutarate c + H plus c + NADPH_c + NH3_c  (cytosol)
   Genes: GenBank_Glu/Leu/Phe/Val_dehydrogenase

2. Glutamine synthetase, EC 6.3.1.2
   ATP_c + L Glutamate c + NH3_c => ADP_c + L Glutamine c + H plus c + Phosphate_c  (cytosol)
   Genes: GenBank_Glutamine_synthetase_type_III__like_protein_0196 or GenBank_glutamine_synthetase,_type_I or GenBank_glutamine_synthetase_catalytic_region or GenBank_Glutamine_synthetase_type_III__like_protein_1539

3. Glutamyl-tRNA(Gln) amidotransferase, EC 6.3.5.7
   ATP_c + L Glutamine c + glutrnagln_c + H2O_c => ADP_c + Gln tRNAGln c + L Glutamate c + H plus c + Phosphate_c  (cytosol)
   Genes: CLO1313_RS06015_CDS_1 or CLO1313_RS11710_CDS_1 or CLO1313_RS06020_CDS_1 or CLO1313_RS11705_CDS_1